One subsystem of AGORA2 Escherichia coli 99 0678, a genome-scale metabolic model of Escherichia coli 99 0678, version 2.01: 205 reactions and 76 genes (part 2 of 2).

reaction | equation | compartment | EC | gene rule | PMID
isotetradecanoyl-glycerol-3-phosphate O-acyltransferase | Glycerol 3-phosphate + H+ + fa1coa,Iso-C14:0 CoA Isotetradecanoyl-CoA → 1-isotetradecanoyl-sn-glycerol 3-phosphate (12-methyl-tridecanoyl, iso-C14) + CoA | cytosol | 2.3.1.15 | (BD10_RS00925 or WP_001272796.1) or (BD10_RS16130 and BD10_RS05525) | -
isotetradecanoyl-1-acylglycerol-3-phosphate O-acyltransferase | 1-isotetradecanoyl-sn-glycerol 3-phosphate (12-methyl-tridecanoyl, iso-C14) + fa1coa,Iso-C14:0 CoA Isotetradecanoyl-CoA → CoA + H+ + 1,2-diisotetradecanoyl-sn-glycerol 3-phosphate (12-methyl-tridecanoyl, iso-C14) | cytosol | 2.3.1.51 | WP_000965712.1 or BD10_RS05720 | -
isotetradecanoyl-phosphatidate cytidylyltransferase | CTP + H+ + 1,2-diisotetradecanoyl-sn-glycerol 3-phosphate (12-methyl-tridecanoyl, iso-C14) → CDP-1,2-diisotetradecanoylglycerol (12-methyl-tridecanoyl, iso-C14) + Diphosphate | cytosol | 2.7.7.41 | WP_000922446.1 or WP_000890958.1 or BD10_RS21470 or BD10_RS14310 | -
isotetradecanoyl-CDPdiacylglycerolsn-glycerol-3-phosphate 3-phosphatidyltransferase | CDP-1,2-diisotetradecanoylglycerol (12-methyl-tridecanoyl, iso-C14) + Glycerol 3-phosphate → CMP + H+ + Phosphatidylglycerophosphate (12-methyltridecanoyl, iso-C14) | cytosol | 2.7.8.5 | BD10_RS14315 or WP_001160187.1 or BD10_RS11780 | -
isotetradecanoyl-Phosphatidylglycerophosphate phosphohydrolase | H2O + Phosphatidylglycerophosphate (12-methyltridecanoyl, iso-C14) → Phosphatidylglycerol (12-methyltridecanoyl, iso-C14) + phosphate | cytosol | 3.1.3.27 | (BD10_RS20105 or WP_000154043.1) or (BD10_RS14750 or WP_001256538.1) | -
isotetradecanoyl-CDPdiacylglycerol-serine O-phosphatidyltransferase | CDP-1,2-diisotetradecanoylglycerol (12-methyl-tridecanoyl, iso-C14) + L-serine → CMP + H+ + Phosphatidylserine (12-methyl-tridecanoyl, iso-C14) | cytosol | 2.7.8.8 | BD10_RS07795 | -
isotetradecanoyl-phosphatidylserine decarboxylase | H+ + Phosphatidylserine (12-methyl-tridecanoyl, iso-C14) → CO2 + Phosphatidylethanolamine (12-methyl-tridecanoyl, iso-C14) | cytosol | 4.1.1.65 | BD10_RS00265 | -
isopentadecanoyl-glycerol-3-phosphate O-acyltransferase | Glycerol 3-phosphate + H+ + fa3coa,Iso-C15:0 CoA Isopentadecanoyl-CoA → 1-isopentadecanoyl-sn-glycerol 3-phosphate (13-methyl-tetradecanoyl, iso-C15) + CoA | cytosol | 2.3.1.15 | (BD10_RS00925 or WP_001272796.1) or (BD10_RS16130 and BD10_RS05525) | -
isopentadecanoyl-1-acylglycerol-3-phosphate O-acyltransferase | 1-isopentadecanoyl-sn-glycerol 3-phosphate (13-methyl-tetradecanoyl, iso-C15) + fa3coa,Iso-C15:0 CoA Isopentadecanoyl-CoA → CoA + H+ + 1,2-diisopentadecanoyl-sn-glycerol 3-phosphate (13-methyl-tetradecanoyl, iso-C15) | cytosol | 2.3.1.51 | WP_000965712.1 or BD10_RS05720 | -
isopentadecanoyl-phosphatidate cytidylyltransferase | CTP + H+ + 1,2-diisopentadecanoyl-sn-glycerol 3-phosphate (13-methyl-tetradecanoyl, iso-C15) → CDP-1,2-diisopentadecanoylglycerol (13-methyl-tetradecanoyl, iso-C15) + Diphosphate | cytosol | 2.7.7.41 | BD10_RS14310 or BD10_RS21470 or WP_000890958.1 or WP_000922446.1 | -
isopentadecanoyl-CDPdiacylglycerolsn-glycerol-3-phosphate 3-phosphatidyltransferase | CDP-1,2-diisopentadecanoylglycerol (13-methyl-tetradecanoyl, iso-C15) + Glycerol 3-phosphate → CMP + H+ + Phosphatidylglycerophosphate (13-methyltetradecanoyl, iso-C15) | cytosol | 2.7.8.5 | BD10_RS11780 or BD10_RS14315 or WP_001160187.1 | -
isopentadecanoyl-Phosphatidylglycerophosphate phosphohydrolase | H2O + Phosphatidylglycerophosphate (13-methyltetradecanoyl, iso-C15) → Phosphatidylglycerol (13-methyltetradecanoyl, iso-C15) + phosphate | cytosol | 3.1.3.27 | (BD10_RS20105 or WP_000154043.1) or (BD10_RS14750 or WP_001256538.1) | -
isopentadecanoyl-CDPdiacylglycerol-serine O-phosphatidyltransferase | CDP-1,2-diisopentadecanoylglycerol (13-methyl-tetradecanoyl, iso-C15) + L-serine → CMP + H+ + Phosphatidylserine (13-methyl-tetradecanoyl, iso-C15) | cytosol | 2.7.8.8 | BD10_RS07795 | -
isopentadecanoyl-phosphatidylserine decarboxylase | H+ + Phosphatidylserine (13-methyl-tetradecanoyl, iso-C15) → CO2 + Phosphatidylethanolamine (13-methyl-tetradecanoyl, iso-C15) | cytosol | 4.1.1.65 | BD10_RS00265 | -
isohexadecanoyl-glycerol-3-phosphate O-acyltransferase | Glycerol 3-phosphate + H+ + fa6coa,Iso-C16:0 CoA Isohexadecanoyl-CoA → 1-isohexadecanoyl-sn-glycerol 3-phosphate (14-methyl-pentadecanoyl, iso-C16) + CoA | cytosol | 2.3.1.15 | (WP_001272796.1 or BD10_RS00925) or (BD10_RS05525 and BD10_RS16130) | -
isohexadecanoyl-1-acylglycerol-3-phosphate O-acyltransferase | 1-isohexadecanoyl-sn-glycerol 3-phosphate (14-methyl-pentadecanoyl, iso-C16) + fa6coa,Iso-C16:0 CoA Isohexadecanoyl-CoA → CoA + H+ + 1,2-diisohexadecanoyl-sn-glycerol 3-phosphate (14-methyl-pentadecanoyl, iso-C16) | cytosol | 2.3.1.51 | WP_000965712.1 or BD10_RS05720 | -
isohexadecanoyl-phosphatidate cytidylyltransferase | CTP + H+ + 1,2-diisohexadecanoyl-sn-glycerol 3-phosphate (14-methyl-pentadecanoyl, iso-C16) → CDP-1,2-diisohexadecanoylglycerol (14-methyl-pentadecanoyl, iso-C16) + Diphosphate | cytosol | 2.7.7.41 | WP_000890958.1 or WP_000922446.1 or BD10_RS14310 or BD10_RS21470 | -
isohexadecanoyl-CDPdiacylglycerolsn-glycerol-3-phosphate 3-phosphatidyltransferase | CDP-1,2-diisohexadecanoylglycerol (14-methyl-pentadecanoyl, iso-C16) + Glycerol 3-phosphate → CMP + H+ + Phosphatidylglycerophosphate (14-methylpentadecanoyl, iso-C16) | cytosol | 2.7.8.5 | WP_001160187.1 or BD10_RS14315 or BD10_RS11780 | -
isohexadecanoyl-Phosphatidylglycerophosphate phosphohydrolase | H2O + Phosphatidylglycerophosphate (14-methylpentadecanoyl, iso-C16) → Phosphatidylglycerol (14-methylpentadecanoyl, iso-C16) + phosphate | cytosol | 3.1.3.27 | (BD10_RS20105 or WP_000154043.1) or (WP_001256538.1 or BD10_RS14750) | -
isohexadecanoyl-CDPdiacylglycerol-serine O-phosphatidyltransferase | CDP-1,2-diisohexadecanoylglycerol (14-methyl-pentadecanoyl, iso-C16) + L-serine → CMP + H+ + Phosphatidylserine (14-methyl-pentadecanoyl, iso-C16) | cytosol | 2.7.8.8 | BD10_RS07795 | -
isohexadecanoyl-phosphatidylserine decarboxylase | H+ + Phosphatidylserine (14-methyl-pentadecanoyl, iso-C16) → CO2 + Phosphatidylethanolamine (14-methyl-pentadecanoyl, iso-C16) | cytosol | 4.1.1.65 | BD10_RS00265 | -
isoheptadecanoyl-glycerol-3-phosphate O-acyltransferase | Glycerol 3-phosphate + fa11coa, Iso-C17:0 CoA Isoheptadecanoyl-CoA → 1-isoheptadecanoyl-sn-glycerol 3-phosphate (15-methyl-hexadecanoyl, iso-C17) + CoA | cytosol | 2.3.1.15 | (BD10_RS00925 or WP_001272796.1) or (BD10_RS05525 and BD10_RS16130) | -
isoheptadecanoyl-1-acylglycerol-3-phosphate O-acyltransferase | 1-isoheptadecanoyl-sn-glycerol 3-phosphate (15-methyl-hexadecanoyl, iso-C17) + fa11coa, Iso-C17:0 CoA Isoheptadecanoyl-CoA → CoA + 1,2-diisoheptadecanoyl-sn-glycerol 3-phosphate (15-methyl-hexadecanoyl, iso-C17) | cytosol | 2.3.1.51 | BD10_RS05720 or WP_000965712.1 | -
isoheptadecanoyl-phosphatidate cytidylyltransferase | CTP + H+ + 1,2-diisoheptadecanoyl-sn-glycerol 3-phosphate (15-methyl-hexadecanoyl, iso-C17) → CDP-1,2-diisoheptadecanoylglycerol (15-methyl-hexadecanoyl, iso-C17) + Diphosphate | cytosol | 2.7.7.41 | WP_000890958.1 or WP_000922446.1 or BD10_RS14310 or BD10_RS21470 | -
isoheptadecanoyl-CDPdiacylglycerolsn-glycerol-3-phosphate 3-phosphatidyltransferase | CDP-1,2-diisoheptadecanoylglycerol (15-methyl-hexadecanoyl, iso-C17) + Glycerol 3-phosphate → CMP + H+ + Phosphatidylglycerophosphate (15-methyl-hexadecanoyl, iso-C17) | cytosol | 2.7.8.5 | BD10_RS11780 or WP_001160187.1 or BD10_RS14315 | -
isoheptadecanoyl-Phosphatidylglycerophosphate phosphohydrolase | H2O + Phosphatidylglycerophosphate (15-methyl-hexadecanoyl, iso-C17) → Phosphatidylglycerol (15-methyl-hexadecanoyl, iso-C17) + phosphate | cytosol | 3.1.3.27 | (BD10_RS20105 or WP_000154043.1) or (WP_001256538.1 or BD10_RS14750) | -
isoheptadecanoyl-CDPdiacylglycerol-serine O-phosphatidyltransferase | CDP-1,2-diisoheptadecanoylglycerol (15-methyl-hexadecanoyl, iso-C17) + L-serine → CMP + H+ + Phosphatidylserine (15-methyl-hexadecanoyl, iso-C17) | cytosol | 2.7.8.8 | BD10_RS07795 | -
isoheptadecanoyl-phosphatidylserine decarboxylase | H+ + Phosphatidylserine (15-methyl-hexadecanoyl, iso-C17) → CO2 + Phosphatidylethanolamine (15-methyl-hexadecanoyl, iso-C17) | cytosol | 4.1.1.65 | BD10_RS00265 | -
Glycerol-3-Phosphate Dehydrogenase (NAD) | Glycerol 3-phosphate + NAD+ ⇌ Dihydroxyacetone phosphate + H+ + NADH | cytosol | 1.1.1.94 | BD10_RS03405 or BD10_RS03405 | -
Alkaline Phosphatase | Dihydroxyacetone phosphate + H2O → glycerone + phosphate | cytosol | 3.1.3.1 | (BD10_RS20295 or WP_001301493.1) or (WP_000114286.1 or WP_000985542.1) | -
Acyl-CoA:glycerone-phosphate O-acyltransferase | Acyl coenzyme A + Dihydroxyacetone phosphate ⇌ 1-acylglycerone 3-phosphate(2-) + CoA + H+ | cytosol | - | BD10_RS01105 or WP_001122786.1 | -
glycerol-3-phosphate dehydrogenase (NADP) | Glycerol 3-phosphate + NADP+ → Dihydroxyacetone phosphate + H+ + NADPH | cytosol | 1.1.1.94 | BD10_RS03405 or BD10_RS03405 | -
glycerol-3-phosphate dehydrogenase (ubiquinone-8) | Glycerol 3-phosphate + Ubiquinone-8 → Dihydroxyacetone phosphate + Ubiquinol-8 | cytosol | 1.1.99.5 | WP_000448121.1 | -
glycerol-3-phosphate dehydrogenase (menaquinone-8) | Glycerol 3-phosphate + Menaquinone 8 → Dihydroxyacetone phosphate + Menaquinol 8 | cytosol | 1.1.99.5 | BD10_RS04110 or ((WP_001209872.1 or BD10_RS09630) and (BD10_RS09635 or WP_000857257.1)) | -
glycerol-3-phosphate dehydrogenase (demethylmenaquinone-8) | 2-Demethylmenaquinone 8 + Glycerol 3-phosphate → 2-Demethylmenaquinol 8 + Dihydroxyacetone phosphate | cytosol | 1.1.99.5 | BD10_RS04110 or ((BD10_RS09630 or WP_001209872.1) and (BD10_RS09635 or WP_000857257.1)) | -
glycerol 3 phosphate dehydrogenase FAD irreversible | FAD + Glycerol 3-phosphate → Dihydroxyacetone phosphate + FADH2 | cytosol | - | (BD10_RS09630 or WP_001209872.1) or BD10_RS04110 or (BD10_RS09635 or WP_000857257.1) or WP_000448121.1 | -
Glycerol:NADP+ Oxidoreductase | Glycerol + NADP+ ⇌ D-Glyceraldehyde + H+ + NADPH | cytosol | 1.1.1.72 | WP_001186359.1 | -
Phosphatidylserine syntase (n-C14:0) | CDP-1,2-ditetradecanoylglycerol + L-serine → CMP + H+ + phosphatidylserine (ditetradecanoyl, n-C14:0) | cytosol | 2.7.8.8 | BD10_RS07795 | -
Phosphatidylserine decarboxylase (n-C14:0) | H+ + phosphatidylserine (ditetradecanoyl, n-C14:0) → CO2 + phosphatidylethanolamine (ditetradecanoyl, n-C14:0) | cytosol | 4.1.1.65 | BD10_RS00265 | -
N-Acyl-L-amino-acid amidohydrolase | N-Acyl-L-amino acid + H2O ⇌ R total + H+ + L-2-Amino acid | cytosol | - | WP_001277793.1 | -
6-carboxyhexanoate-CoA ligase | ATP + CoA + Pimelate → AMP + Pimeloyl-CoA + Diphosphate | cytosol | 6.2.1.14 | - | -
diacylglycerol kinase (n-C12:0) | 1,2-Diacyl-sn-glycerol (didodecanoyl, n-C12:0) + ATP → ADP + H+ + 1,2-didodecanoyl-sn-glycerol 3-phosphate | cytosol | 2.7.1.107 | WP_000002907.1 or WP_000024297.1 or BD10_RS05950 or BD10_RS00920 | -
diacylglycerol kinase (n-C14:0) | 1,2-Diacyl-sn-glycerol (ditetradecanoyl, n-C14:0) + ATP → ADP + H+ + 1,2-ditetradecanoyl-sn-glycerol 3-phosphate | cytosol | 2.7.1.107 | BD10_RS05950 or BD10_RS00920 or WP_000024297.1 or WP_000002907.1 | -
diacylglycerol kinase (n-C14:1) | 1,2-Diacyl-sn-glycerol (ditetradec-7-enoyl, n-C14:1) + ATP → ADP + H+ + 1,2-ditetradec-7-enoyl-sn-glycerol 3-phosphate | cytosol | 2.7.1.107 | WP_000002907.1 or WP_000024297.1 or BD10_RS00920 or BD10_RS05950 | -
diacylglycerol kinase (n-C16:0) | 1,2-Diacyl-sn-glycerol (dihexadecanoyl, n-C16:0) + ATP → ADP + H+ + 1,2-dihexadecanoyl-sn-glycerol 3-phosphate | cytosol | 2.7.1.107 | WP_000002907.1 or WP_000024297.1 or BD10_RS00920 or BD10_RS05950 | -
diacylglycerol kinase (n-C16:1) | 1,2-Diacyl-sn-glycerol (dihexadec-9-enoyl, n-C16:1) + ATP → ADP + H+ + 1,2-dihexadec-9-enoyl-sn-glycerol 3-phosphate | cytosol | 2.7.1.107 | BD10_RS00920 or BD10_RS05950 or WP_000024297.1 or WP_000002907.1 | -
diacylglycerol kinase (n-C18:0) | 1,2-Diacyl-sn-glycerol (dioctadecanoyl, n-C18:0) + ATP → ADP + H+ + 1,2-dioctadecanoyl-sn-glycerol 3-phosphate | cytosol | 2.7.1.107 | WP_000002907.1 or WP_000024297.1 or BD10_RS00920 or BD10_RS05950 | -
diacylglycerol kinase (n-C18:1) | 1,2-Diacyl-sn-glycerol (dioctadec-11-enoyl, n-C18:1) + ATP → ADP + H+ + 1,2-dioctadec-11-enoyl-sn-glycerol 3-phosphate | cytosol | 2.7.1.107 | WP_000002907.1 or WP_000024297.1 or BD10_RS00920 or BD10_RS05950 | -
Ethanolamine-Phosphate Cytidylyltransferase | (2-Aminoethyl)phosphonate + CTP + H+ → CMP-2-aminoethylphosphonate + Diphosphate | cytosol | 2.7.7.14 | BD10_RS19095 | -
Glycerophosphodiester Phosphodiesterase (Glycerophosphocholine) | sn-Glycero-3-phosphocholine + H2O → Choline + Glycerol 3-phosphate + H+ | cytosol | 3.1.4.2, 3.1.4.46 | (WP_000073578.1 or WP_000779084.1 or BD10_RS03990) or BD10_RS09645 | -
Choline dehydrogenase (NADP) | Choline + NADP+ ⇌ betaine aldehyde + H+ + NADPH | cytosol | - | BD10_RS23705 or BD10_RS20555 or BD10_RS23330 or BD10_RS15225 or BD10_RS22900 | -
Phosphatidylcholine:Sterol O-Acyltransferase | cholesterol + Phosphatidylcholine → lysophosphatidylcholine + cholesterol ester | cytosol | 2.3.1.43 | BD10_RS18310 or WP_000118816.1 | -
Lysolecithin 2,3-acylmutase | 2-Acyl-Sn-Glycero-3-Phosphocholine ⇌ lysophosphatidylcholine | cytosol | - | WP_000071140.1 or BD10_RS04950 | -
anteisoheptadecanoyl-Diacylglycerol kinase | 1,2-Dianteisoheptadecanoyl-sn-glycerol + ATP → ADP + H+ + 1,2-dianteisoheptadecanoyl-sn-glycerol 3-phosphate (14-methyl-hexadecanoyl, anteiso-C17) | cytosol | 2.7.1.107 | WP_000002907.1 or WP_000024297.1 or BD10_RS05950 or BD10_RS00920 | -
anteisopentadecanoyl-Diacylglycerol kinase | 1,2-Dianteisopentadecanoyl-sn-glycerol + ATP → ADP + H+ + 1,2-dianteisopentadecanoyl-sn-glycerol 3-phosphate (12-methyl-tetradecanoyl, anteiso-C15) | cytosol | 2.7.1.107 | WP_000002907.1 or BD10_RS05950 or BD10_RS00920 or WP_000024297.1 | -
isoheptadecanoyl-Diacylglycerol kinase | 1,2-Diisoheptadecanoyl-sn-glycerol + ATP → ADP + H+ + 1,2-diisoheptadecanoyl-sn-glycerol 3-phosphate (15-methyl-hexadecanoyl, iso-C17) | cytosol | 2.7.1.107 | WP_000002907.1 or BD10_RS00920 or BD10_RS05950 or WP_000024297.1 | -
isohexadecanoyl-Diacylglycerol kinase | 1,2-Diisohexadecanoyl-sn-glycerol + ATP → ADP + H+ + 1,2-diisohexadecanoyl-sn-glycerol 3-phosphate (14-methyl-pentadecanoyl, iso-C16) | cytosol | 2.7.1.107 | BD10_RS05950 or BD10_RS00920 or WP_000024297.1 or WP_000002907.1 | -
isopentadecanoyl-Diacylglycerol kinase | 1,2-Diisopentadecanoyl-sn-glycerol + ATP → ADP + H+ + 1,2-diisopentadecanoyl-sn-glycerol 3-phosphate (13-methyl-tetradecanoyl, iso-C15) | cytosol | 2.7.1.107 | WP_000024297.1 or BD10_RS00920 or BD10_RS05950 or WP_000002907.1 | -
isotetradecanoyl-Diacylglycerol kinase | 1,2-Diisotetradecanoyl-sn-glycerol + ATP → ADP + H+ + 1,2-diisotetradecanoyl-sn-glycerol 3-phosphate (12-methyl-tridecanoyl, iso-C14) | cytosol | 2.7.1.107 | BD10_RS00920 or BD10_RS05950 or WP_000024297.1 or WP_000002907.1 | -
Lysophospholipase L1 (2-acylglycerophosphoethanolamine, n-C12:0) | 1-Acyl-sn-glycero-3-phosphoethanolamine (n-C12:0) + H2O → laurate + sn-Glycero-3-phosphoethanolamine + H+ | cytosol | 3.1.1.5 | BD10_RS02200 or WP_000487652.1 | -
Glycerophosphodiester phosphodiesterase (Glycerophosphoethanolamine) | sn-Glycero-3-phosphoethanolamine + H2O → Ethanolamine + Glycerol 3-phosphate + H+ | cytosol | 3.1.4.46 | (WP_000073578.1 or WP_000779084.1 or BD10_RS03990) or BD10_RS09645 | -
Lysophospholipase L1 (2-acylglycerophosphoethanolamine, n-C14:0) | 1-Acyl-sn-glycero-3-phosphoethanolamine (n-C14:0) + H2O → sn-Glycero-3-phosphoethanolamine + H+ + tetradecanoate (n-C14:0) | cytosol | 3.1.1.5 | WP_000487652.1 or BD10_RS02200 | -
Lysophospholipase L1 (2-acylglycerophosphoethanolamine, n-C14:1) | 1-Acyl-sn-glycero-3-phosphoethanolamine (n-C14:1) + H2O → sn-Glycero-3-phosphoethanolamine + H+ + tetradecenoate (n-C14:1) | cytosol | 3.1.1.5 | BD10_RS02200 or WP_000487652.1 | -
Lysophospholipase L1 (2-acylglycerophosphoethanolamine, n-C16:0) | 1-Acyl-sn-glycero-3-phosphoethanolamine (n-C16:0) + H2O → sn-Glycero-3-phosphoethanolamine + H+ + Hexadecanoate (n-C16:0) | cytosol | 3.1.1.5 | WP_000487652.1 or BD10_RS02200 | -
Lysophospholipase L1 (2-acylglycerophosphoethanolamine, n-C16:1) | 1-Acyl-sn-glycero-3-phosphoethanolamine (n-C16:1) + H2O → sn-Glycero-3-phosphoethanolamine + H+ + Hexadecenoate (n-C16:1) | cytosol | 3.1.1.5 | WP_000487652.1 or BD10_RS02200 | -
Lysophospholipase L1 (2-acylglycerophosphoethanolamine, n-C18:0) | 1-Acyl-sn-glycero-3-phosphoethanolamine (n-C18:0) + H2O → sn-Glycero-3-phosphoethanolamine + H+ + octadecanoate (n-C18:0) | cytosol | 3.1.1.5 | BD10_RS02200 or WP_000487652.1 | -
Lysophospholipase L1 (2-acylglycerophosphoethanolamine, n-C18:1) | 1-Acyl-sn-glycero-3-phosphoethanolamine (n-C18:1) + H2O → sn-Glycero-3-phosphoethanolamine + H+ + octadecenoate (n-C18:1) | cytosol | 3.1.1.5 | BD10_RS02200 or WP_000487652.1 | -
Lysophospholipase L1 (2-acylglycerophosphoglycerol, n-C12:0) | 1-Acyl-sn-glycero-3-phosphoglycerol (n-C12:0) + H2O → laurate + Glycerophosphoglycerol + H+ | cytosol | 3.1.1.5 | WP_000487652.1 or BD10_RS02200 | -
Glycerophosphodiester phosphodiesterase (Glycerophosphoglycerol) | Glycerophosphoglycerol + H2O → Glycerol 3-phosphate + Glycerol + H+ | cytosol | 3.1.4.46 | (BD10_RS03990 or WP_000779084.1 or WP_000073578.1) or BD10_RS09645 | -
Lysophospholipase L1 (2-acylglycerophosphoglycerol, n-C14:0) | 1-Acyl-sn-glycero-3-phosphoglycerol (n-C14:0) + H2O → Glycerophosphoglycerol + H+ + tetradecanoate (n-C14:0) | cytosol | 3.1.1.5 | BD10_RS02200 or WP_000487652.1 | -
Lysophospholipase L1 (2-acylglycerophosphoglycerol, n-C14:1) | 1-Acyl-sn-glycero-3-phosphoglycerol (n-C14:1) + H2O → Glycerophosphoglycerol + H+ + tetradecenoate (n-C14:1) | cytosol | 3.1.1.5 | WP_000487652.1 or BD10_RS02200 | -
Lysophospholipase L1 (2-acylglycerophosphoglycerol, n-C16:0) | 1-Acyl-sn-glycero-3-phosphoglycerol (n-C16:0) + H2O → Glycerophosphoglycerol + H+ + Hexadecanoate (n-C16:0) | cytosol | 3.1.1.5 | BD10_RS02200 or WP_000487652.1 | -
Lysophospholipase L1 (2-acylglycerophosphoglycerol, n-C16:1) | 1-Acyl-sn-glycero-3-phosphoglycerol (n-C16:1) + H2O → Glycerophosphoglycerol + H+ + Hexadecenoate (n-C16:1) | cytosol | 3.1.1.5 | BD10_RS02200 or WP_000487652.1 | -
Lysophospholipase L1 (2-acylglycerophosphoglycerol, n-C18:0) | 1-Acyl-sn-glycero-3-phosphoglycerol (n-C18:0) + H2O → Glycerophosphoglycerol + H+ + octadecanoate (n-C18:0) | cytosol | 3.1.1.5 | BD10_RS02200 or WP_000487652.1 | -
Lysophospholipase L1 (2-acylglycerophosphoglycerol, n-C18:1) | 1-Acyl-sn-glycero-3-phosphoglycerol (n-C18:1) + H2O → Glycerophosphoglycerol + H+ + octadecenoate (n-C18:1) | cytosol | 3.1.1.5 | WP_000487652.1 or BD10_RS02200 | -
Lysophospholipase L2 (2-acylglycerophosphotidate, n-C12:0) | 2-dodecanoyl-sn-glycerol 3-phosphate + H2O → laurate + Glycerol 3-phosphate + 2 H+ | cytosol | 3.1.1.5 | BD10_RS02200 or WP_000487652.1 | -
Lysophospholipase L2 (2-acylglycerophosphotidate, n-C14:0) | 2-tetradecanoyl-sn-glycerol 3-phosphate + H2O → Glycerol 3-phosphate + 2 H+ + tetradecanoate (n-C14:0) | cytosol | 3.1.1.5 | BD10_RS02200 or WP_000487652.1 | -
Lysophospholipase L2 (2-acylglycerophosphotidate, n-C14:1) | 2-tetradec-7-enoyl-sn-glycerol 3-phosphate + H2O → Glycerol 3-phosphate + 2 H+ + tetradecenoate (n-C14:1) | cytosol | 3.1.1.5 | BD10_RS02200 or WP_000487652.1 | -
Lysophospholipase L2 (2-acylglycerophosphotidate, n-C16:0) | 2-hexadecanoyl-sn-glycerol 3-phosphate + H2O → Glycerol 3-phosphate + 2 H+ + Hexadecanoate (n-C16:0) | cytosol | 3.1.1.5 | BD10_RS02200 or WP_000487652.1 | -
Lysophospholipase L2 (2-acylglycerophosphotidate, n-C16:1) | 2-hexadec-9-enoyl-sn-glycerol 3-phosphate + H2O → Glycerol 3-phosphate + 2 H+ + Hexadecenoate (n-C16:1) | cytosol | 3.1.1.5 | BD10_RS02200 or WP_000487652.1 | -
Lysophospholipase L2 (2-acylglycerophosphotidate, n-C18:0) | 2-octadecanoyl-sn-glycerol 3-phosphate + H2O → Glycerol 3-phosphate + 2 H+ + octadecanoate (n-C18:0) | cytosol | 3.1.1.5 | BD10_RS02200 or WP_000487652.1 | -
Lysophospholipase L2 (2-acylglycerophosphotidate, n-C18:1) | 2-octadec-11-enoyl-sn-glycerol 3-phosphate + H2O → Glycerol 3-phosphate + 2 H+ + octadecenoate (n-C18:1) | cytosol | 3.1.1.5 | WP_000487652.1 or BD10_RS02200 | -
Lysophospholipase L2 (2-acylglycerophosphoethanolamine, n-C12:0) | 2-Acyl-sn-glycero-3-phosphoethanolamine (n-C12:0) + H2O → laurate + sn-Glycero-3-phosphoethanolamine + H+ | cytosol | 3.1.1.5 | BD10_RS02200 or WP_000487652.1 | -
Lysophospholipase L2 (2-acylglycerophosphoethanolamine, n-C14:0) | 2-Acyl-sn-glycero-3-phosphoethanolamine (n-C14:0) + H2O → sn-Glycero-3-phosphoethanolamine + H+ + tetradecanoate (n-C14:0) | cytosol | 3.1.1.5 | WP_000487652.1 or BD10_RS02200 | -
Lysophospholipase L2 (2-acylglycerophosphoethanolamine, n-C14:1) | 2-Acyl-sn-glycero-3-phosphoethanolamine (n-C14:1) + H2O → sn-Glycero-3-phosphoethanolamine + H+ + tetradecenoate (n-C14:1) | cytosol | 3.1.1.5 | WP_000487652.1 or BD10_RS02200 | -
Lysophospholipase L2 (2-acylglycerophosphoethanolamine, n-C16:0) | 2-Acyl-sn-glycero-3-phosphoethanolamine (n-C16:0) + H2O → sn-Glycero-3-phosphoethanolamine + H+ + Hexadecanoate (n-C16:0) | cytosol | 3.1.1.5 | BD10_RS02200 or WP_000487652.1 | -
Lysophospholipase L2 (2-acylglycerophosphoethanolamine, n-C16:1) | 2-Acyl-sn-glycero-3-phosphoethanolamine (n-C16:1) + H2O → sn-Glycero-3-phosphoethanolamine + H+ + Hexadecenoate (n-C16:1) | cytosol | 3.1.1.5 | WP_000487652.1 or BD10_RS02200 | -
Lysophospholipase L2 (2-acylglycerophosphoethanolamine, n-C18:0) | 2-Acyl-sn-glycero-3-phosphoethanolamine (n-C18:0) + H2O → sn-Glycero-3-phosphoethanolamine + H+ + octadecanoate (n-C18:0) | cytosol | 3.1.1.5 | WP_000487652.1 or BD10_RS02200 | -
Lysophospholipase L2 (2-acylglycerophosphoethanolamine, n-C18:1) | 2-Acyl-sn-glycero-3-phosphoethanolamine (n-C18:1) + H2O → sn-Glycero-3-phosphoethanolamine + H+ + octadecenoate (n-C18:1) | cytosol | 3.1.1.5 | WP_000487652.1 or BD10_RS02200 | -
Lysophospholipase L2 (2-acylglycerophosphoglycerol, n-C12:0) | 2-Acyl-sn-glycero-3-phosphoglycerol (n-C12:0) + H2O → laurate + Glycerophosphoglycerol + H+ | cytosol | 3.1.1.5 | WP_000487652.1 or BD10_RS02200 | -
Lysophospholipase L2 (2-acylglycerophosphoglycerol, n-C14:0) | 2-Acyl-sn-glycero-3-phosphoglycerol (n-C14:0) + H2O → Glycerophosphoglycerol + H+ + tetradecanoate (n-C14:0) | cytosol | 3.1.1.5 | BD10_RS02200 or WP_000487652.1 | -
Lysophospholipase L2 (2-acylglycerophosphoglycerol, n-C14:1) | 2-Acyl-sn-glycero-3-phosphoglycerol (n-C14:1) + H2O → Glycerophosphoglycerol + H+ + tetradecenoate (n-C14:1) | cytosol | 3.1.1.5 | BD10_RS02200 or WP_000487652.1 | -
Lysophospholipase L2 (2-acylglycerophosphoglycerol, n-C16:0) | 2-Acyl-sn-glycero-3-phosphoglycerol (n-C16:0) + H2O → Glycerophosphoglycerol + H+ + Hexadecanoate (n-C16:0) | cytosol | 3.1.1.5 | BD10_RS02200 or WP_000487652.1 | -
Lysophospholipase L2 (2-acylglycerophosphoglycerol, n-C16:1) | 2-Acyl-sn-glycero-3-phosphoglycerol (n-C16:1) + H2O → Glycerophosphoglycerol + H+ + Hexadecenoate (n-C16:1) | cytosol | 3.1.1.5 | WP_000487652.1 or BD10_RS02200 | -
Lysophospholipase L2 (2-acylglycerophosphoglycerol, n-C18:0) | 2-Acyl-sn-glycero-3-phosphoglycerol (n-C18:0) + H2O → Glycerophosphoglycerol + H+ + octadecanoate (n-C18:0) | cytosol | 3.1.1.5 | BD10_RS02200 or WP_000487652.1 | -
Lysophospholipase L2 (2-acylglycerophosphoglycerol, n-C18:1) | 2-Acyl-sn-glycero-3-phosphoglycerol (n-C18:1) + H2O → Glycerophosphoglycerol + H+ + octadecenoate (n-C18:1) | cytosol | 3.1.1.5 | BD10_RS02200 or WP_000487652.1 | -
Serine-phosphoethanolamine ethanolaminephosphohydrolase | H2O + Serine phosphoethanolamine ⇌ O-phosphonatoethanaminium(1-) + H+ + L-serine | cytosol | - | BD10_RS05635 | -
Phosphoethanolamine Cytidyltransferase | CTP + O-phosphonatoethanaminium(1-) + H+ → CDP-ethanolamine(1-) + Diphosphate | cytosol | 2.7.7.14 | BD10_RS19095 | -
Alkyl Acylglycerol Phosphoethanolamine Transferase | 1-alkyl 2-acylglycerol + CDP-ethanolamine(1-) + H+ → 1-alkyl 2-acylglycerol 3-phosphoethanolamine + CMP + H2O | cytosol | - | BD10_RS21885 or WP_000964134.1 | -
S-Adenosyl-L-Methionine:Ethanolamine-Phosphate N-Methyltransferase | S-Adenosyl-L-methionine + O-phosphonatoethanaminium(1-) ⇌ N-methylethanolaminium phosphate(1-) + S-Adenosyl-L-homocysteine + H+ | cytosol | 2.1.1.103 | WP_000139112.1 | -
CTP:N-methylethanolamine-phosphate cytidylyltransferase | N-methylethanolaminium phosphate(1-) + CTP + H+ ⇌ CDP-N-methylethanolamine + Diphosphate | cytosol | - | BD10_RS07225 or WP_000246158.1 | -

Subsystem: Glycerophospholipid metabolism